Path2Models BMID000000142244: Glyoxylate and dicarboxylate metabolism
Organism: Bacillus amyloliquefaciens subsp. plantarum UCMB5036
24 reactions and 27 genes.
The model assigns no subsystems; reactions are grouped by the KEGG pathway of their KEGG reaction, so a group may be only a fragment of its pathway. Arrows are two-way because the pipeline did not curate directions.

reaction | equation | compartment | EC | gene rule | PMID
MNXR30609_i: isocitrate hydro-lyase (cis-aconitate-forming) | H2O + cis-aconitate(3-) <=> isocitrate(3-) | intracellular | 4.2.1.3 | BAM5036_1719 | -
MNXR443_i: citrate hydro-lyase (cis-aconitate-forming) | H2O + cis-aconitate(3-) <=> citrate | intracellular | 4.2.1.3, 4.2.1.4 | BAM5036_1719 | -
MNXR1298_i: acetyl-CoA:oxaloacetate C-acetyltransferase (thioester-hydrolysing) | H2O + acetyl-CoA(4-) + oxaloacetate <=> H(+) + CoA + citrate | intracellular | 2.3.3.1, 2.3.3.3, 4.1.3.7 | BAM5036_0872 or BAM5036_2165 or BAM5036_2558 | -
MNXR341_i: Acetyl-CoA:acetyl-CoA C-acetyltransferase | CoA + acetoacetyl-CoA(4-) <=> 2 acetyl-CoA(4-) | intracellular | 2.3.1.16, 2.3.1.9 | BAM5036_0956 or BAM5036_2168 | -
MNXR32767_i: L-Glutamate:ammonia ligase (ADP-forming) | H(+) + L-glutamine zwitterion + ADP + phosphate <=> NH4(+) + ATP + L-glutamate | intracellular | 6.3.1.2 | BAM5036_1670 or BAM5036_0235 or BAM5036_1405 | -
MNXR2758_i: glycine synthase | glycine + (6S)-5,6,7,8-tetrahydrofolate + NAD(+) <=> NADH(2-) + CO(2) + NH4(+) + (6R)-5,10-methylenetetrahydrofolate | intracellular | 1.4.4.2, 1.8.1.4, 2.1.2.10 | BAM5036_2903 or BAM5036_2211 | -
MNXR3998_i: Oxalate carboxy-lyase | H(+) + oxalate(2-) <=> CO(2) + formate | intracellular | 4.1.1.2 | BAM5036_1994 or BAM5036_2951 | -
MNXR2200_i: Formate:NAD+ oxidoreductase | formate + NAD(+) <=> NADH(2-) + CO(2) | intracellular | 1.2.1.2 | BAM5036_1133 or BAM5036_2372 | -
MNXR3464_i: (S)-malate:NAD+ oxidoreductase | H(+) + NADH(2-) + oxaloacetate <=> NAD(+) + (S)-malate | intracellular | 1.1.1.299, 1.1.1.37, 1.1.1.38 | BAM5036_2556 | -
MNXR7120_i: meso-tartrate:NAD+ oxidoreductase | H(+) + NADH(2-) + 2-hydroxy-3-oxosuccinate(2-) <=> (2R,3S)-tartrate + NAD(+) | intracellular | 1.1.1.93, 1.3.1.7 | BAM5036_0535 | -
MNXR16467_i: R06180 | H(+) + NADH(2-) + 2-hydroxy-3-oxosuccinate(2-) <=> NAD(+) + L-tartrate | intracellular | 1.1.1.93 | BAM5036_0535 | -
MNXR2759_i: Glycolate:NAD+ oxidoreductase | H(+) + NADH(2-) + glyoxylate <=> glycolate + NAD(+) | intracellular | 1.1.1.26, 1.1.1.29, 1.1.1.79 | BAM5036_2516 | -
MNXR2764_i: Glycolate:oxygen 2-oxidoreductase | hydrogen peroxide + glyoxylate <=> glycolate + dioxygen | intracellular | 1.1.3.-, 1.1.3.15 | BAM5036_2516 | -
MNXR2760_i: glycolate:NADP+ oxidoreductase | H(+) + NADPH + glyoxylate <=> glycolate + NADP(+) | intracellular | 1.1.1.26, 1.1.1.79 | BAM5036_2516 | -
MNXR56637_i: glycolate:acceptor 2-oxidoreductase | AH2 + glyoxylate <=> glycolate + an oxidized electron acceptor | intracellular | 1.1.99.14 | BAM5036_2516 | -
MNXR1045_i: hydrogen-peroxide:hydrogen-peroxide oxidoreductase | 2 H2O + dioxygen <=> 2 hydrogen peroxide | intracellular | 1.11.1.21, 1.11.1.6 | BAM5036_0810 or BAM5036_3514 or BAM5036_3537 | -
MNXR2317_i: 10-Formyltetrahydrofolate amidohydrolase | H2O + 10-formyltetrahydrofolate(2-) <=> H(+) + formate + (6S)-5,6,7,8-tetrahydrofolate | intracellular | 3.5.1.10 | BAM5036_1227 | -
MNXR2619_i: 5,10-Methylenetetrahydrofolate:glycine hydroxymethyltransferase | (6R)-5,10-methylenetetrahydrofolate + H2O + glycine <=> L-serine + (6S)-5,6,7,8-tetrahydrofolate | intracellular | 2.1.2.1 | BAM5036_3336 or BAM5036_2211 | -
MNXR5465_i: L-Serine:glyoxylate aminotransferase | L-serine + glyoxylate <=> glycine + 3-hydroxypyruvate | intracellular | 2.6.1.45 | BAM5036_3336 | -
MNXR2756_i: ATP:(R)-glycerate 3-phosphotransferase | H(+) + 3-phospho-D-glycerate + ADP <=> D-glycerate + ATP | intracellular | 2.7.1.31 | BAM5036_0015 | -
MNXR3601_i: Methylmalonyl-CoA epimerase | (R)-methylmalonyl-CoA(5-) <=> (S)-methylmalonyl-CoA(5-) | intracellular | 5.1.99.1 | BAM5036_2146 | -
MNXR4384_i: Propanoyl-CoA:carbon-dioxide ligase (ADP-forming) | H(+) + (S)-methylmalonyl-CoA(5-) + ADP + phosphate <=> ATP + bicarbonate + propionyl-CoA(4-) | intracellular | 6.4.1.3 | BAM5036_2145 | -
MNXR1487_i: 4-hydroxy-2-oxoglutarate glyoxylate-lyase (pyruvate-forming) | pyruvate + glyoxylate <=> 4-hydroxy-2-oxoglutarate(2-) | intracellular | 4.1.1.3, 4.1.2.14, 4.1.3.16 | BAM5036_1736 | -
MNXR61288_i: (2S)-ethylmalonyl-CoA epimerase | (2S)-ethylmalonyl-CoA <=> (S)-ethylmalonyl-CoA | intracellular | 5.1.99.1 | BAM5036_2146 | -

Genes: BAM5036_1719, BAM5036_0872, BAM5036_2165, BAM5036_2558, BAM5036_2556, BAM5036_0956, BAM5036_2168, BAM5036_1670, BAM5036_0235, BAM5036_1405, BAM5036_0015, BAM5036_3336, BAM5036_2211, BAM5036_2146, BAM5036_2145, BAM5036_1736, BAM5036_1227, BAM5036_2516, BAM5036_1994, BAM5036_2951, BAM5036_1133, BAM5036_2372, BAM5036_0535, BAM5036_2903, BAM5036_0810, BAM5036_3514, BAM5036_3537